One subsystem of bin.2.orig (franciscozorrilla/metaGEM), a genome-scale metabolic model of an organism or community that the file does not name: 42 reactions and 9 genes.
The model file names no subsystems; reactions are grouped by the subsystem or pathway that their identifiers have in BiGG, VMH, KEGG or MetaCyc, so a group may be only a fragment of its pathway.

- (S)-Propane-1,2-diol [extracellular space] <=> (S)-Propane-1,2-diol [cytosol]. S-Propane-1,2-diol facilitated transport, no gene assigned.
- Adenosine + H2O => Adenine + D-Ribose in the cytosol. Adenosine hydrolase (EC 3.2.2.8), no gene assigned.
- ATP + D-Ribose => ADP + H+ + Alpha-D-Ribose 5-phosphate in the cytosol. Ribokinase (EC 2.7.1.15), no gene assigned.
- Alpha-D-Ribose 1-phosphate <=> Alpha-D-Ribose 5-phosphate in the cytosol. Phosphopentomutase (EC 5.4.2, 5.4.2.2, 5.4.2.7), no gene assigned.
- NAD+ + Butanol <=> Butanal + H+ + NADH in the cytosol. Alcohol dehydrogenase (butanol) (EC 1.1.1, 1.1.1.-), encoded by NODE_49_length_37127_cov_5_624919.
- Butanal + H2O + Ferredoxin (oxidized form 4:2) <=> Butyrate (n-C4:0) + 3 H+ + Ferredoxin (reduced form 4:2) in the cytosol. Butyraldehyde:ferredoxin oxidoreductase, no gene assigned.
- L-Arabinose <=> L-Ribulose in the cytosol. L-arabinose isomerase (EC 5.3.1.4), no gene assigned.
- ATP + L-Ribulose => ADP + H+ + L-Ribulose 5-phosphate in the cytosol. L-ribulokinase (L-ribulose) (EC 2.7.1.16), encoded by NODE_586_length_5438_cov_4_265651.
- L-Ribulose 5-phosphate <=> D-Xylulose 5-phosphate in the cytosol. L-ribulose-phosphate 4-epimerase (EC 5.1.3.4), no gene assigned.
- ATP + Deoxyribose => 2-Deoxy-D-ribose 5-phosphate + ADP + H+ in the cytosol. Deoxyribokinase (EC 2.7.1.15), no gene assigned.
- 2-Deoxy-D-ribose 5-phosphate => Acetaldehyde + Glyceraldehyde 3-phosphate in the cytosol. Deoxyribose-phosphate aldolase (EC 4.1.2.4), no gene assigned.
- D-Tagatose 1,6-biphosphate <=> Dihydroxyacetone phosphate + Glyceraldehyde 3-phosphate in the cytosol. Tagatose-bisphosphate aldolase (EC 4.1.2.40), encoded by NODE_149_length_16827_cov_6_446458.
- 2-Deoxy-D-ribose 1-phosphate <=> 2-Deoxy-D-ribose 5-phosphate in the cytosol. Phosphopentomutase 2 (deoxyribose) (EC 5.4.2.7), no gene assigned.
- ATP + Fructoselysine => ADP + Fructoselysine Phosphate + H+ in the cytosol. Fructoselysine Kinase, encoded by NODE_2950_length_1850_cov_4_208914.
- Fructoselysine Phosphate + H2O <=> D-Glucose 6-phosphate + L-Lysine in the cytosol. Fructoselysine phosphate deglycase, no gene assigned.
- D-Glucose 1-phosphate <=> D-Glucose 6-phosphate in the cytosol. Phosphoglucomutase (EC 5.4.2.5), encoded by NODE_2950_length_1850_cov_4_208914.
- Galactitol 1-phosphate + NAD+ <=> H+ + NADH + D-Tagatose 6-phosphate in the cytosol. Galactitol-1-phosphate dehydrogenase (EC 1.1.1.251, 1.1.1.), no gene assigned.
- ATP + D-Tagatose 6-phosphate => ADP + H+ + D-Tagatose 1,6-biphosphate in the cytosol. Phosphofructokinase (EC 2.7.1.56), encoded by NODE_149_length_16827_cov_6_446458.
- (3S)-3-Hydroxyadipyl-CoA + NAD+ <=> H+ + NADH + 3-Oxoadipyl-CoA in the cytosol. 3-hydroxyadipyl-CoA dehydrogenase (NAD+) (EC 1.1.1.35), no gene assigned.
- Myo-Inositol + NADP+ <=> H+ + NADPH + 2-Inosose in the cytosol. Ketoinositol reductase, no gene assigned.
- H2O + Lactose => D-Galactose + D-Glucose in the cytosol. B-galactosidase (EC 3.2.1.23), encoded by NODE_983_length_3783_cov_4_697961.
- ATP + D-Galactose <=> ADP + Alpha-D-Galactose 1-phosphate + H+ in the cytosol. Galactokinase (EC 2.7.1.6), no gene assigned.
- D-Glucose <=> D-Fructose in the cytosol. Xylose isomerase (EC 5.3.1.5), no gene assigned.
- ATP + D-Fructose => ADP + D-Fructose 6-phosphate + H+ in the cytosol. Hexokinase (D-fructose:ATP) (EC 2.7.1.4), no gene assigned.
- Methylisocitrate <=> Pyruvate + Succinate in the cytosol. Methylisocitrate lyase (EC 4.1.3.30), no gene assigned.
- H2O + Maltoheptaose => D-Glucose + Maltohexaose in the cytosol. Maltodextrin glucosidase (maltoheptaose) (EC 3.2.1.20), no gene assigned.
- Maltohexaose + Phosphate <=> D-Glucose 1-phosphate + Maltopentaose in the cytosol. Maltodextrin phosphorylase (maltohexaose) (EC 2.4.1.1), encoded by NODE_1_length_167895_cov_6_736010.
- Maltopentaose + Phosphate <=> D-Glucose 1-phosphate + Maltotetraose in the cytosol. Maltodextrin phosphorylase (maltopentaose) (EC 2.4.1.1), encoded by NODE_1_length_167895_cov_6_736010.
- Maltoheptaose + Phosphate <=> D-Glucose 1-phosphate + Maltohexaose in the cytosol. Maltodextrin phosphorylase (maltoheptaose) (EC 2.4.1.1), encoded by NODE_1_length_167895_cov_6_736010.
- Maltohexaose => Maltotetraosyltrehalose in the cytosol. Maltooligosyltrehalose synthase (maltohexaose), no gene assigned.
- H2O + Maltotetraosyltrehalose => Maltotetraose + Trehalose in the cytosol. Maltooligosyltrehalose trehalohydrolase (maltotetraosyltrehalose), no gene assigned.
- Trehalose <=> Maltose in the cytosol. Maltose trehalose isomerase (EC 5.4.99.16), no gene assigned.
- 2-Oxobutanoate + CoA => Formate + Propanoyl-CoA in the cytosol. 2-Oxobutanoate formate lyase (EC 2.3.1.54), encoded by NODE_12_length_83623_cov_7_076644.
- H2O + Oxaloacetate + Propanoyl-CoA => 2-Methylcitrate + CoA + H+ in the cytosol. 2-methylcitrate synthase (EC 2.3.3.5), no gene assigned.
- Phosphate + Propanoyl-CoA => CoA + Propanoyl phosphate in the cytosol. Phosphate acetyltransferase (EC 2.3.1.8), no gene assigned.
- ADP + Propanoyl phosphate <=> ATP + Propionate (n-C3:0) in the cytosol. Propionate kinase (EC 2.7.2.15), encoded by NODE_423_length_6822_cov_4_943993.
- ATP + CoA + Propionate (n-C3:0) => ADP + Phosphate + Propanoyl-CoA in the cytosol. Acetate-CoA ligase (ADP-forming) (EC 6.2.1.13), no gene assigned.
- 2-Phosphoglycolate + H2O => Glycolate + Phosphate in the cytosol. Phosphoglycolate phosphatase (EC 3.1.3.18), encoded by NODE_2950_length_1850_cov_4_208914.
- L-tartrate => H2O + Oxaloacetate in the cytosol. L(+)-tartrate dehydratase (EC 4.2.1.32), encoded by NODE_343_length_8030_cov_3_604013.
- UDPglucose <=> UDPgalactose in the cytosol. UDPglucose 4-epimerase (EC 5.1.3.2), no gene assigned.
- D-Xylose <=> D-Xylulose in the cytosol. Xylose isomerase (EC 5.3.1.5), no gene assigned.
- ATP + D-Xylulose => ADP + H+ + D-Xylulose 5-phosphate in the cytosol. Xylulokinase (EC 2.7.1.17), encoded by NODE_586_length_5438_cov_4_265651.

Genes: NODE_49_length_37127_cov_5_624919, NODE_2950_length_1850_cov_4_208914, NODE_983_length_3783_cov_4_697961, NODE_1_length_167895_cov_6_736010, NODE_12_length_83623_cov_7_076644, NODE_149_length_16827_cov_6_446458, NODE_423_length_6822_cov_4_943993, NODE_586_length_5438_cov_4_265651, NODE_343_length_8030_cov_3_604013

Subsystem: Alternate Carbon Metabolism